# Cardiolipin Biosynthesis CL(10:0/i-12:0/14:0/i-24:0) (SMP0180186, PW181878)

Organism: Homo sapiens
Category: Metabolic

## Description
Cardiolipin (CL) is an important component of the inner mitochondrial membrane where it constitutes about 20% of the total lipid composition. It is essential for the optimal function of numerous enzymes that are involved in mitochondrial energy metabolism (Wikipedia). Cardiolipin biosynthesis occurs mainly in the mitochondria, but there also exists an alternative synthesis route for CDP-diacylglycerol that takes place in the endoplasmic reticulum. This second route may supplement this pathway. All membrane-localized enzymes are coloured dark green in the image. First, dihydroxyacetone phosphate (or glycerone phosphate) from glycolysis is used by the cytosolic enzyme glycerol-3-phosphate dehydrogenase [NAD(+)] to synthesize sn-glycerol 3-phosphate. Second, the mitochondrial outer membrane enzyme glycerol-3-phosphate acyltransferase esterifies an acyl-group to the sn-1 position of sn-glycerol 3-phosphate to form 1-acyl-sn-glycerol 3-phosphate (lysophosphatidic acid or LPA). Third, the enzyme 1-acyl-sn-glycerol-3-phosphate acyltransferase converts LPA into phosphatidic acid (PA or 1,2-diacyl-sn-glycerol 3-phosphate) by esterifying an acyl-group to the sn-2 position of the glycerol backbone. PA is then transferred to the inner mitochondrial membrane to continue cardiolipin synthesis. Fourth, magnesium-dependent phosphatidate cytidylyltransferase catalyzes the conversion of PA into CDP-diacylglycerol. Fifth, CDP-diacylglycerol--glycerol-3-phosphate 3-phosphatidyltransferase synthesizes phosphatidylglycerophosphate (PGP). Sixth, phosphatidylglycerophosphatase and protein-tyrosine phosphatase dephosphorylates PGP to form phosphatidylglycerol (PG). Last, cardiolipin synthase catalyzes the synthesis of cardiolipin by transferring a phosphatidyl group from a second CDP-diacylglycerol to PG. It requires a divalent metal cation cofactor.

## Reactions among these elements
1. Dihydroxyacetone phosphate + NADH => Glycerol 3-phosphate + NAD; catalysed by Glycerol-3-phosphate dehydrogenase [NAD(+)], cytoplasmic (GPD1)
2. Decanoyl-CoA + Glycerol 3-phosphate => Coenzyme A + LysoPA(10:0/0:0); catalysed by Glycerol-3-phosphate acyltransferase (GPAM), glycerol-3-phosphate acyltransferase
3. LysoPA(10:0/0:0) + Isododecanoyl-CoA => Coenzyme A + PA(10:0/i-12:0); catalysed by 1-Acyl-sn-glycerol-3-phosphate acyltransferase epsilon

## Proteins
Glycerol-3-phosphate dehydrogenase [NAD(+)], cytoplasmic (GPD1, P21695); 1-Acyl-sn-glycerol-3-phosphate acyltransferase epsilon (AGPAT5, Q9NUQ2); Phosphatidate cytidylyltransferase 2 (CDS2, O95674); CDP-diacylglycerol--glycerol-3-phosphate 3-phosphatidyltransferase, mitochondrial (PGS1, Q32NB8); Phosphatidylglycerophosphatase and protein-tyrosine phosphatase 1 (PTPMT1, Q8WUK0); Cardiolipin synthase (CRLS1, Q9UJA2); Glycerol-3-phosphate acyltransferase

## Genes in the diagram
GPAM

## Metabolites
Coenzyme A; Cytidine monophosphate; Cytidine triphosphate; Decanoyl-CoA; Dihydroxyacetone phosphate; Glycerol 3-phosphate; Hydrogen Ion; Isododecanoyl-CoA; LysoPA(10:0/0:0); NAD; NADH; PA(10:0/i-12:0); PG(16:0/16:0); Phosphate; Pyrophosphate; Water

## References
PMID 16678169, PMID 21173190, PMID 22409430, PMID 16460752, PMID 24549054, PMID 7772607, PMID 14702039, PMID 17974005